Alcanivorax-pacificus (paromita98/RECONSTRUCTION-OF-GENOME-SCALE-METABOLIC-MODEL): UDP-N-acetyl-D-glucosamine biosynthesis I
Organism: Isoalcanivorax pacificus
9 reactions and 4 genes.

1. D-glucose-6-phosphate aldose-ketose-isomerase, EC 5.3.1.9
   D-glucose-6-phosphate ⇌ D-fructose-6-phosphate  (cytosol)
   Genes: NZ_CP004387_1_2322326_2320737

2. L-glutamine:D-fructose-6-phosphate isomerase (deaminating), EC 2.6.1.16, 5.3.1.19
   L-Glutamine + D-fructose-6-phosphate ⇌ L-Glutamate + D-Glucosamine phosphate  (cytosol)
   Genes: NZ_CP004387_1_4084474_4082651

3. L-glutamine:D-fructose-6-phosphate isomerase (deaminating), EC 2.6.1.16, 5.3.1.19
   L-Glutamine + 6-O-phosphonato-beta-D-fructofuranose ⇌ L-Glutamate + D-Glucosamine phosphate  (cytosol)
   Genes: NZ_CP004387_1_4084474_4082651

4. D-Glucosamine 1-phosphate 1,6-phosphomutase, EC 5.4.2.10
   D-Glucosamine1-phosphate ⇌ D-Glucosamine phosphate  (cytosol)
   Genes: NZ_CP004387_1_3705878_3704544

5. beta-D-Glucose 6-phosphate ketol-isomerase, EC 5.3.1.9
   beta-D-Glucose 6-phosphate ⇌ D-fructose-6-phosphate  (cytosol)
   Genes: NZ_CP004387_1_2322326_2320737

6. alpha-D-Glucose 6-phosphate ketol-isomerase, EC 5.3.1.9
   D-glucose-6-phosphate ⇌ beta-D-Glucose 6-phosphate  (cytosol)
   Genes: NZ_CP004387_1_2322326_2320737

7. Acetyl-CoA:D-glucosamine-1-phosphate N-acetyltransferase, EC 2.3.1.157
   Acetyl-CoA + D-Glucosamine1-phosphate → H+ + CoA + N-Acetyl-D-glucosamine1-phosphate  (cytosol)
   Genes: NZ_CP004387_1_4085842_4084487

8. UTP:N-acetyl-alpha-D-glucosamine-1-phosphate uridylyltransferase, EC 2.7.7.23
   UTP + N-Acetyl-D-glucosamine1-phosphate ⇌ PPi + UDP-N-acetylglucosamine  (cytosol)
   Genes: NZ_CP004387_1_4085842_4084487

9. alpha-D-Glucose 6-phosphate ketol-isomerase, EC 5.3.1.9
   6-O-phosphonato-alpha-D-glucopyranose ⇌ 6-O-phosphonato-beta-D-fructofuranose  (cytosol)
   Genes: NZ_CP004387_1_2322326_2320737